One subsystem of ArabidopsisCoreModel (ankueken/network_reduction_by_balanced_complexes), a genome-scale metabolic model of Arabidopsis thaliana: 7 reactions and 10 genes.

- H2O, water + Erythrose 4-phosphate + Phosphoenolpyruvate => Orthophosphate + 3-Deoxy-D-arabino-heptulosonate-7-phosphate in the chloroplast. DAHP synthase (EC 2.5.1.54), encoded by AT1G22410 or DHS1 or DHS2.
- 3-Deoxy-D-arabino-heptulosonate-7-phosphate => Orthophosphate + 3-Dehydroquinate in the chloroplast. DHQ synthase (EC 4.2.3.4), encoded by AT5G66120.
- 3-Dehydroquinate => H2O, water + 3-Dehydroshikimate in the chloroplast. DHQ dehydratase (EC 4.2.1.10), encoded by MEE32.
- H+, proton + Nicotinamide adenine dinucleotide phosphate - reduced + 3-Dehydroshikimate => Nicotinamide adenine dinucleotide phosphate + Shikimate in the chloroplast. SA dehydrogenase (EC 1.1.1.25), encoded by MEE32.
- Adenosine triphosphate + Shikimate => H+, proton + Adenosine diphosphate + Shikimate 3-phosphate in the chloroplast. SA kinase (EC 2.7.1.71), encoded by SK1 or SK2.
- Phosphoenolpyruvate + Shikimate 3-phosphate => Orthophosphate + 5-Enolpyruvyl-shikimate-3-phosphate in the chloroplast. EPSP synthase (EC 2.5.1.19), encoded by AT2G45300 or AT1G48860.
- 5-Enolpyruvyl-shikimate-3-phosphate => Orthophosphate + Chorismate in the chloroplast. CHR synthase (EC 4.2.3.5), encoded by EMB1144.

Genes: AT1G22410, DHS1, DHS2, AT5G66120, MEE32, SK1, SK2, AT2G45300, AT1G48860, EMB1144

Subsystem: Shikimate pathway